Glyoxylate and dicarboxylate metabolism in Aspergillus nidulans FGSC A4
Subsystem of Aspergillus_nidulans_FGSC_A4_GCF_000149205.2-O--119.93548155246953 (zoey-rw/soil_microbe_GEMs), a genome-scale metabolic model of Aspergillus nidulans FGSC A4. It holds 4 reactions and 3 genes.
The model file names no subsystems; reactions are grouped by the subsystem or pathway that their identifiers have in BiGG, VMH, KEGG or MetaCyc, so a group may be only a fragment of its pathway.

- 2 hydrogen peroxide => 2 H2O + dioxygen in the mitochondrion. hydrogen-peroxide:hydrogen-peroxide oxidoreductase (1.11.1.6|1.11.1.21), encoded by XP_681906.1. KEGG R00009.
- 2 hydrogen peroxide => 2 H2O + dioxygen in the peroxisome. hydrogen-peroxide:hydrogen-peroxide oxidoreductase (1.11.1.6|1.11.1.21), encoded by XP_681906.1. KEGG R00009.
- 10-formyltetrahydrofolate(2-) + H2O => formate + H+ + (6S)-5,6,7,8-tetrahydrofolate in the cytosol. 10-Formyltetrahydrofolate amidohydrolase (3.5.1.10), encoded by XP_658099.1. KEGG R00944.
- glycine zwitterion + NAD(1-) + (6S)-5,6,7,8-tetrahydrofolate <=> CO2 + (6R)-5,10-methylenetetrahydrofolate(2-) + NADH(2-) + ammonium in the cytosol. glycine cleavage system (1.4.4.2|1.8.1.4|2.1.2.10), encoded by XP_664740.1. KEGG R01221.